Betalain biosynthesis in an organism or community that the file does not name
Subsystem of Lcrispatus_draftGEM_v4 (V-Varga/Vaginomics__GEMs_MCMM), a genome-scale metabolic model of an organism or community that the file does not name. It holds 11 reactions.

1. R08829
   Dopaxanthin_quinone <=> Betanidin  (system)
   Note: Included by getKEGGModelForOrganism (without HMMs). Spontaneous reaction

2. R08821
   2 Carboxy 2 3 dihydro 5 6 dihydroxyindole + Betalamic_acid <=> H2O + Betanidin  (system)
   Note: Included by getKEGGModelForOrganism (without HMMs). Spontaneous reaction

3. R08833
   Dopamine_quinone => 2 Descarboxy cyclo dopa  (system)
   Note: Included by getKEGGModelForOrganism (without HMMs). Spontaneous reaction

4. R08834
   Betalamic_acid + 2 Descarboxy cyclo dopa => H2O + 2 Descarboxy betanidin  (system)
   Note: Included by getKEGGModelForOrganism (without HMMs). Spontaneous reaction

5. R08837
   4 5 seco Dopa <=> H2O + Betalamic_acid  (system)
   Note: Included by getKEGGModelForOrganism (without HMMs). Spontaneous reaction

6. R08818
   Betalamic_acid + cyclo Dopa glucuronylglucoside <=> H2O + Amaranthin  (system)
   Note: Included by getKEGGModelForOrganism (without HMMs). Spontaneous reaction

7. R08820
   Betalamic_acid + cyclo Dopa 5 O glucoside <=> H2O + Betanin  (system)
   Note: Included by getKEGGModelForOrganism (without HMMs). Spontaneous reaction

8. R08825
   L_Tyrosine + Betalamic_acid <=> H2O + Portulacaxanthin_II  (system)
   Note: Included by getKEGGModelForOrganism (without HMMs). Spontaneous reaction

9. R08827
   3 4 Dihydroxy L phenylalanine + Betalamic_acid <=> H2O + Dopaxanthin  (system)
   Note: Included by getKEGGModelForOrganism (without HMMs). Spontaneous reaction

10. R08831
   3_Methoxytyramine + Betalamic_acid => H2O + 3 Methoxytyramine betaxanthin  (system)
   Note: Included by getKEGGModelForOrganism (without HMMs). Spontaneous reaction

11. R08835
   Dopamine + Betalamic_acid <=> H2O + Miraxanthin_V  (system)
   Note: Included by getKEGGModelForOrganism (without HMMs). Spontaneous reaction